One subsystem of Dyadobacter_sp_SG02 (AuReMe/HoloInteract), a genome-scale metabolic model of Dyadobacter sp. SG02: 3 reactions and 3 genes.

1. 5-methyltetrahydropteroyltriglutamate-- homocysteine S-methyltransferase
   5-methyltetrahydropteroyl tri-L-glutamate + L-homocysteine → tetrahydropteroyl tri-L-glutamate + L-methionine  (cytosol)
   Genes: (BMW93_RS09505) or (BMW93_RS09455)

2. methionine synthase
   a 5-methyltetrahydrofolate + L-homocysteine → L-methionine + a tetrahydrofolate  (cytosol)
   Genes: BMW93_RS09505

3. cystathionine gamma-synthase
   O-succinyl-L-homoserine + L-cysteine ⇌ L-cystathionine + succinate + H+  (cytosol)
   Genes: BMW93_RS11990

Genes: BMW93_RS09505, BMW93_RS09455, BMW93_RS11990

Subsystem: L-methionine biosynthesis I